Amino sugar and nucleotide sugar metabolism in Klebsiella michiganensis 1 (metagenomic species pangenome msp_0633)
Subsystem of Gut microbiome atlas model msp_0633, a genome-scale metabolic model of Klebsiella michiganensis 1 (metagenomic species pangenome msp_0633). It holds 16 reactions.
The model file names no subsystems; reactions are grouped by the subsystem or pathway that their identifiers have in BiGG, VMH, KEGG or MetaCyc, so a group may be only a fragment of its pathway.

1. Hexosaminidase, EC 3.2.1.52
   H2O + Chitobiose => 2 N-Acetyl-D-glucosamine  (cytosol)

2. ATP:N-acetyl-D-glucosamine 6-phosphotransferase, EC 2.7.1.59
   ATP + N-Acetyl-D-glucosamine => ADP + N-Acetyl-D-glucosamine 6-phosphate  (cytosol)

3. N-Acetyl-D-glucosamine-6-phosphate amidohydrolase, EC 3.5.1.25
   H2O + N-Acetyl-D-glucosamine 6-phosphate => Acetate + D-Glucosamine phosphate  (cytosol)

4. D-Glucosamine-6-phosphate ketol-isomerase(deaminating), EC 3.5.99.6
   H2O + D-Glucosamine phosphate <=> NH3 + D-fructose-6-phosphate  (cytosol)

5. D-Glucosamine 1-phosphate 1,6-phosphomutase, EC 5.4.2.10, 5.4.2.2
   D-Glucosamine1-phosphate <=> D-Glucosamine phosphate  (cytosol)

6. N-Acetyl-D-glucosamine 6-phosphate 2-epimerase, EC 5.1.3.9
   N-Acetyl-D-glucosamine 6-phosphate <=> N-Acetylmannosamine 6-phosphate  (cytosol)

7. ATP:D-glucosamine phosphotransferase, EC 2.7.1.1, 2.7.1.8
   ATP + GLUM => ADP + D-Glucosamine phosphate  (cytosol)

8. Acetyl-CoA:D-glucosamine-1-phosphate N-acetyltransferase, EC 2.3.1.157, 2.3.1.4
   Acetyl-CoA + D-Glucosamine1-phosphate => CoA + H+ + N-Acetyl-D-glucosamine1-phosphate  (cytosol)

9. UTP:N-acetyl-alpha-D-glucosamine-1-phosphate uridylyltransferase, EC 2.7.7.23
   UTP + N-Acetyl-D-glucosamine1-phosphate <=> PPi + UDP-N-acetylglucosamine  (cytosol)

10. UDP-N-acetyl-D-glucosamine 2-epimerase, EC 5.1.3.14
   UDP-N-acetylglucosamine <=> UDP-N-acetyl-D-mannosamine  (cytosol)

11. rxn01953, EC 3.1.4.-, 5.1.3.14
   H2O + UDP-N-acetyl-D-mannosamine => UDP + N-Acetyl-D-mannosamine  (cytosol)

12. UDP-N-acetyl-D-glucosamine:NAD+ 6-oxidoreductase, EC 1.1.1.136
   H2O + 2 NAD + UDP-N-acetylglucosamine => 2 NADH + 3 H+ + UDP-N-acetyl-D-glucosaminouronate  (cytosol)

13. Phosphoenolpyruvate:UDP-N-acetyl-D-glucosamine, EC 2.5.1.7
   UDP-N-acetylglucosamine + Phosphoenolpyruvate <=> Phosphate + H+ + UDP-N-acetylglucosamine enolpyruvate  (cytosol)

14. UDP-N-acetylmuramate:NADP+ oxidoreductase, EC 1.1.1.158
   NADH + H+ + UDP-N-acetylglucosamine enolpyruvate => NAD + UDP-MurNAc  (cytosol)

15. UDP-N-acetylmuramate:NADP+ oxidoreductase, EC 1.1.1.158
   NADPH + H+ + UDP-N-acetylglucosamine enolpyruvate => NADP + UDP-MurNAc  (cytosol)

16. N-acetylmuramate 6-phosphate hydrolase, EC 4.2.1.126
   H2O + MurNAc 6-phosphate => D-Lactate + N-Acetyl-D-glucosamine 6-phosphate  (cytosol)